Nucleotide interconversion in Clostridium papyrosolvens C7
Subsystem of AGORA2 Clostridium papyrosolvens C7, a genome-scale metabolic model of Clostridium papyrosolvens C7, version 2.01. It holds 44 reactions and 22 genes.

1. Adenylate Kinase, EC 2.7.4.3
   AMP + ATP <-> 2 ADP  (cytosol)
   Genes: L323_RS35150

2. Adenylate Cyclase, EC 4.6.1.1
   ATP -> 3,5-cyclic AMP(1-) + Diphosphate  (cytosol)
   Genes: L323_RS31510 or L323_RS31510

3. ADPribose Diphosphatase, EC 3.6.1.13
   ADPribose + H2O -> AMP + 2 H+ + alpha-D-Ribose 5-phosphate  (cytosol)
   Genes: L323_RS26630

4. Adenylosuccinate Synthase, EC 6.3.4.4
   L-aspartate + GTP + IMP -> N6-(1,2-Dicarboxyethyl)-AMP + GDP + 2 H+ + phosphate  (cytosol)
   Genes: L323_RS32195

5. 3, 5-Bisphosphate Nucleotidase, EC 3.1.3.7, 3.1.3.97
   H2O + adenosine 3,5-bismonophosphate(4-) -> AMP + phosphate  (cytosol)

6. ATPcytidine 5-Phosphotransferase, EC 2.7.1.213, 2.7.1.48
   ATP + Cytidine -> ADP + CMP + H+  (cytosol)
   Genes: L323_RS36985

7. cytidine kinase (GTP), EC 2.7.1.213, 2.7.1.48
   Cytidine + GTP -> CMP + GDP + H+  (cytosol)
   Genes: L323_RS36985

8. ITPcytidine 5-phosphotransferase, EC 2.7.4.14
   Cytidine + ITP(3-) -> CMP + H+ + IDP(3-)  (cytosol)
   Genes: L323_RS26750

9. Cytidylate Kinase (CMP), EC 2.7.4.14, 2.7.4.25
   ATP + CMP <-> ADP + CDP  (cytosol)
   Genes: L323_RS26750

10. Cytidylate Kinase (dCMP), EC 2.7.4.13, 2.7.4.14, 2.7.4.25
   ATP + dCMP <-> ADP + dCDP  (cytosol)
   Genes: L323_RS26750

11. Deoxyguanylate Kinase (dGMP:ATP), EC 2.7.4.12, 2.7.4.13, 2.7.4.8
   ATP + dGMP <-> ADP + dGDP  (cytosol)
   Genes: L323_RS26415

12. Deoxyuridine Phosphorylase, EC 2.4.2.1, 2.4.2.2, 2.4.2.3, 2.4.2.4
   Deoxyuridine + phosphate <-> 2-Deoxy-D-ribose 1-phosphate + uracil  (cytosol)
   Genes: L323_RS36515 or L323_RS26645

13. IMP Dehydrogenase, EC 1.1.1.205
   H2O + IMP + NAD+ -> H+ + NADH + Xanthosine 5-phosphate  (cytosol)
   Genes: L323_RS34345 or L323_RS23215

14. GMP Synthase, EC 6.3.5.2
   ATP + L-glutamine + H2O + Xanthosine 5-phosphate -> AMP + L-glutamate + GMP + 2 H+ + Diphosphate  (cytosol)

15. Guanylate Kinase (GMP:ATP), EC 2.7.4.8
   ATP + GMP <-> ADP + GDP  (cytosol)
   Genes: L323_RS26415

16. guanylate kinase (GMPdATP), EC 2.7.4.8
   dATP + GMP <-> dADP + GDP  (cytosol)
   Genes: L323_RS26415

17. ATP:AMP Phosphotransferase Ec:2.7.4.11
   ATP + dAMP(2-) <-> ADP + dADP  (cytosol)
   Genes: L323_RS35150

18. 5-Nucleotidase (GMP), EC 3.1.3.5
   GMP + H2O -> Guanosine + phosphate  (cytosol)
   Genes: L323_RS30315 or L323_RS31580

19. Guanosine ribohydrolase, EC 3.2.2.1
   Guanosine + H2O -> Guanine + D-ribose  (cytosol)
   Genes: L323_RS36050

20. 5-Nucleotidase (XMP), EC 3.1.3.5
   H2O + Xanthosine 5-phosphate -> phosphate + xanthosine  (cytosol)
   Genes: L323_RS30315 or L323_RS31580

21. Purine-Nucleoside Phosphorylase (Xanthosine), EC 2.4.2.-, 2.4.2.1
   phosphate + xanthosine <-> alpha-D-Ribose 1-phosphate + Xanthine  (cytosol)
   Genes: L323_RS36515

22. Purine-Nucleoside Phosphorylase (Adenosine), EC 2.4.2.1
   Adenosine + phosphate <-> Adenine + alpha-D-Ribose 1-phosphate  (cytosol)
   Genes: L323_RS36515

23. Xanthosine hydrolase, EC 3.2.2.8
   H2O + xanthosine -> D-ribose + Xanthine  (cytosol)
   Genes: L323_RS36050

24. Inosine hydrolase, EC 3.2.2.8
   H2O + Inosine -> Hypoxanthine + D-ribose  (cytosol)
   Genes: L323_RS36050

25. Nucleoside-Diphosphate Kinase (ATP:GDP), EC 2.7.4.6
   ATP + GDP <-> ADP + GTP  (cytosol)

26. Nucleoside-Diphosphate Kinase (ATP:UDP), EC 2.7.4.6
   ATP + UDP <-> ADP + UTP  (cytosol)

27. CTP Synthase (NH3), EC 6.3.4.2
   ATP + Ammonium + UTP -> ADP + CTP + 2 H+ + phosphate  (cytosol)
   Genes: L323_RS24325

28. ribonucleoside-triphosphate reductase (CTP), EC 1.17.4.2
   CTP + Reduced thioredoxin -> dCTP + H2O + Oxidized thioredoxin  (cytosol)
   Genes: L323_RS28275

29. UTPcytidine 5-phosphotransferase, EC 2.7.1.48
   Cytidine + UTP -> CMP + H+ + UDP  (cytosol)
   Genes: L323_RS36985

30. ribonucleoside-triphosphate reductase (UTP), EC 1.17.4.2
   Reduced thioredoxin + UTP -> dUTP + H2O + Oxidized thioredoxin  (cytosol)
   Genes: L323_RS28275

31. 5-Nucleotidase (dAMP), EC 3.1.3.5, 3.1.3.89
   dAMP(2-) + H2O -> 2-deoxyadenosine + phosphate  (cytosol)
   Genes: L323_RS31580 or L323_RS30315

32. Deoxyadenosine Deaminase, EC 3.5.4.4
   2-deoxyadenosine + H2O + H+ -> Deoxyinosine + Ammonium  (cytosol)
   Genes: L323_RS27690

33. 5-Nucleotidase (AMP), EC 3.1.3.5
   AMP + H2O -> Adenosine + phosphate  (cytosol)
   Genes: L323_RS30315 or L323_RS31580

34. 5-Nucleotidase (dGMP), EC 3.1.3.5, 3.1.3.89
   dGMP + H2O -> Deoxyguanosine + phosphate  (cytosol)
   Genes: L323_RS30315 or L323_RS31580

35. ribonucleoside-triphosphate reductase (ATP), EC 1.17.4.2
   ATP + Reduced thioredoxin -> dATP + H2O + Oxidized thioredoxin  (cytosol)
   Genes: L323_RS28275

36. ribonucleoside-triphosphate reductase (GTP), EC 1.17.4.2
   GTP + Reduced thioredoxin -> dGTP + H2O + Oxidized thioredoxin  (cytosol)
   Genes: L323_RS28275

37. Nucleoside triphosphate tripolyhydrolase, EC 3.1.5.1
   dGTP + H2O -> Deoxyguanosine + triphosphate(5-)  (cytosol)
   Genes: L323_RS28010

38. adenylate kinase (Inorganic triphosphate), EC 2.7.4.3
   AMP + triphosphate(5-) <-> ADP + Diphosphate  (cytosol)
   Genes: L323_RS35150

39. Sulfate Adenylyltransferase, EC 2.7.7.4
   ATP + H+ + sulfate -> 5-adenylyl sulfate(2-) + Diphosphate  (cytosol)
   Genes: L323_RS27210 or L323_RS27215

40. Adenylyl-Sulfate Kinase, EC 2.7.1.25
   5-adenylyl sulfate(2-) + ATP -> ADP + H+ + Phosphoadenosine phosphosulfate  (cytosol)
   Genes: L323_RS27215

41. Thymidylate Synthase, EC 2.1.1.45
   dUMP + 5,10-Methylenetetrahydrofolate -> 7,8-Dihydrofolate + dTMP  (cytosol)
   Genes: L323_RS37800

42. DTMP Kinase, EC 2.7.4.12, 2.7.4.13, 2.7.4.9
   ATP + dTMP -> ADP + dTDP  (cytosol)
   Genes: L323_RS21775

43. Nucleoside-Diphosphate Kinase (ATP:dTDP), EC 2.7.4.6
   ATP + dTDP <-> ADP + dTTP  (cytosol)

44. UMP Kinase, EC 2.7.4.14, 2.7.4.22, 2.7.4.4
   ATP + UMP <-> ADP + UDP  (cytosol)

Genes: L323_RS35150, L323_RS31510, L323_RS26630, L323_RS27215, L323_RS32195, L323_RS24325, L323_RS36985, L323_RS26750, L323_RS27690, L323_RS26415, L323_RS21775, L323_RS36515, L323_RS26645, L323_RS36050, L323_RS34345, L323_RS23215, L323_RS30315, L323_RS31580, L323_RS28010, L323_RS28275, L323_RS27210, L323_RS37800